Pathway: Carbon metabolism - Prionailurus bengalensis (leopard cat)
KEGG pathway pbg01200
Organism: Prionailurus bengalensis (leopard cat) (Eukaryotes > Animals > Mammals > Carnivora)
The steps and any description are KEGG's general ones. This genome's genes are matched to them by orthology.
Class: Pathway map

Carbon metabolism is the most basic aspect of life. This map presents an overall view of central carbon metabolism, where the number of carbons is shown for each compound denoted by a circle, excluding a cofactor (CoA, CoM, THF, or THMPT) that is replaced by an asterisk. The map contains carbon utilization pathways of glycolysis (map00010), pentose phosphate pathway (map00030), and citrate cycle (map00020), and six known carbon fixation pathways (map00710 and map00720) as well as some pathways of methane metabolism (map00680). The six carbon fixation pathways are: (1) reductive pentose phosphate cycle (Calvin cycle) in plants and cyanobacteria that perform oxygenic photosynthesis, (2) reductive citrate cycle in photosynthetic green sulfur bacteria and some chemolithoautotrophs, (3) 3-hydroxypropionate bi-cycle in photosynthetic green nonsulfur bacteria, two variants of 4-hydroxybutyrate pathways in Crenarchaeota called (4) hydroxypropionate-hydroxybutyrate cycle and (5) dicarboxylate-hydroxybutyrate cycle, and (6) reductive acetyl-CoA pathway in methanogenic bacteria.

Pentose phosphate pathway (Pentose phosphate cycle) (module M00004, complete in this genome):
1) beta-D-Glucose 6-phosphate => D-Glucono-1,5-lactone 6-phosphate. beta-D-Glucose 6-phosphate + NADP+ <=> D-Glucono-1,5-lactone 6-phosphate + NADPH + H+ (R02736, EC 1.1.1.363, 1.1.1.49). Catalysed by glucose-6-phosphate 1-dehydrogenase: G6PD (122477441); hexose-6-phosphate dehydrogenase: H6PD (122479905). Alternatively: beta-D-Glucose 6-phosphate + NAD+ <=> D-Glucono-1,5-lactone 6-phosphate + NADH + H+ (R10907, EC 1.1.1.363). Catalysed by glucose-6-phosphate 1-dehydrogenase: G6PD.
2) D-Glucono-1,5-lactone 6-phosphate => 6-Phospho-D-gluconate. D-Glucono-1,5-lactone 6-phosphate + H2O <=> 6-Phospho-D-gluconate (R02035, EC 3.1.1.31). Catalysed by 6-phosphogluconolactonase: PGLS (122487070); hexose-6-phosphate dehydrogenase: H6PD.
3) 6-Phospho-D-gluconate => D-Ribulose 5-phosphate. 6-Phospho-D-gluconate + NADP+ <=> D-Ribulose 5-phosphate + CO2 + NADPH + H+ (R01528, EC 1.1.1.44). Catalysed by 6-phosphogluconate dehydrogenase: PGD (122482074). Alternatively: 6-Phospho-D-gluconate + NAD+ <=> D-Ribulose 5-phosphate + CO2 + NADH + H+ (R10221, EC 1.1.1.343). Catalysed by 6-phosphogluconate dehydrogenase: PGD.
4) D-Ribulose 5-phosphate <=> D-Xylulose 5-phosphate (R01529, EC 5.1.3.1). Catalysed by ribulose-phosphate 3-epimerase: RPE (122481719).
5) From the product of step 3: D-Ribulose 5-phosphate <=> D-Ribose 5-phosphate. D-Ribose 5-phosphate <=> D-Ribulose 5-phosphate (R01056, EC 5.3.1.6). Catalysed by ribose 5-phosphate isomerase A: RPIA (122497152).
6) D-Ribose 5-phosphate + D-Xylulose 5-phosphate <=> Sedoheptulose 7-phosphate + D-Glyceraldehyde 3-phosphate. Sedoheptulose 7-phosphate + D-Glyceraldehyde 3-phosphate <=> D-Ribose 5-phosphate + D-Xylulose 5-phosphate (R01641, EC 2.2.1.1). Catalysed by transketolase: TKTL2 (122474893), TKTL1 (122477254), TKT (122487328).
7) Sedoheptulose 7-phosphate + D-Glyceraldehyde 3-phosphate <=> D-Erythrose 4-phosphate + D-Fructose 6-phosphate (R08575, EC 2.2.1.2). Catalysed by transaldolase: TALDO1 (122484162).
8) D-Erythrose 4-phosphate + D-Xylulose 5-phosphate <=> D-Fructose 6-phosphate + D-Glyceraldehyde 3-phosphate. D-Fructose 6-phosphate + D-Glyceraldehyde 3-phosphate <=> D-Erythrose 4-phosphate + D-Xylulose 5-phosphate (R01067, EC 2.2.1.1). Catalysed by transketolase: TKTL2, TKTL1, TKT.
9) D-Fructose 6-phosphate <=> alpha-D-Glucose 6-phosphate. alpha-D-Glucose 6-phosphate <=> D-Fructose 6-phosphate (R13199, EC 5.3.1.9). Catalysed by glucose-6-phosphate isomerase: GPI (122494122).
10) alpha-D-Glucose 6-phosphate <=> beta-D-Glucose 6-phosphate (R02739, EC 5.3.1.9). Catalysed by glucose-6-phosphate isomerase: GPI.

Glycolysis (Embden-Meyerhof pathway), glucose => pyruvate (module M00001, complete in this genome):
1) alpha-D-Glucose => alpha-D-Glucose 6-phosphate. ATP + alpha-D-Glucose <=> ADP + alpha-D-Glucose 6-phosphate (R01786, EC 2.7.1.1, 2.7.1.2). Catalysed by hexokinase: HK3 (122491733), HK1 (122492835), HKDC1 (122492836), HK2 (122497068); glucokinase: GCK (122487627). Alternatively: alpha-D-Glucose + ADP <=> alpha-D-Glucose 6-phosphate + AMP (R09085, EC 2.7.1.147). Catalysed by ADP-dependent glucokinase: ADPGK (122468460).
2) alpha-D-Glucose 6-phosphate <=> D-Fructose 6-phosphate. Reaction R13199 (GPI), as in step 9 of module M00004.
3) D-Fructose 6-phosphate => D-Fructose 1,6-bisphosphate. ATP + D-Fructose 6-phosphate <=> ADP + D-Fructose 1,6-bisphosphate (R00756, EC 2.7.1.11). Catalysed by 6-phosphofructokinase 1: PFKP (122472248), PFKM (122473338), PFKL (122491108).
4) D-Fructose 1,6-bisphosphate <=> Glycerone phosphate + D-Glyceraldehyde 3-phosphate (R01068, EC 4.1.2.13). Catalysed by fructose-bisphosphate aldolase, class I: ALDOA (122471490), ALDOB (122475260), ALDOC (122485165).
5) Glycerone phosphate <=> D-Glyceraldehyde 3-phosphate. D-Glyceraldehyde 3-phosphate <=> Glycerone phosphate (R01015, EC 5.3.1.1). Catalysed by triosephosphate isomerase (TIM): TPI1 (122472383).
6) D-Glyceraldehyde 3-phosphate <=> 3-Phospho-D-glyceroyl phosphate. D-Glyceraldehyde 3-phosphate + Orthophosphate + NAD+ <=> 3-Phospho-D-glyceroyl phosphate + NADH + H+ (R01061, EC 1.2.1.12). Catalysed by glyceraldehyde 3-phosphate dehydrogenase (phosphorylating): 122467967, GAPDH (122472510), 122475660, 122479554, 122492609, 122493254, 122496005.
7) 3-Phospho-D-glyceroyl phosphate <=> 3-Phospho-D-glycerate. ATP + 3-Phospho-D-glycerate <=> ADP + 3-Phospho-D-glyceroyl phosphate (R01512, EC 2.7.2.3). Catalysed by phosphoglycerate kinase: PGK1 (122477523), PGK2 (122490620).
8) 3-Phospho-D-glycerate <=> 2-Phospho-D-glycerate. 2-Phospho-D-glycerate <=> 3-Phospho-D-glycerate (R01518, EC 5.4.2.11). Catalysed by 2,3-bisphosphoglycerate-dependent phosphoglycerate mutase: 122470605, 122476955, PGAM2 (122487622), 122488125, PGAM1 (122493085).
9) 2-Phospho-D-glycerate <=> Phosphoenolpyruvate. 2-Phospho-D-glycerate <=> Phosphoenolpyruvate + H2O (R00658, EC 4.2.1.11). Catalysed by enolase 1/2/3: ENO2 (122472388), ENO1 (122479901), ENO3 (122484811); enolase 4: ENO4 (122493291).
10) Phosphoenolpyruvate => Pyruvate. ATP + Pyruvate <=> ADP + Phosphoenolpyruvate (R00200, EC 2.7.1.40). Catalysed by pyruvate kinase isozymes R/L: PKLR (122476589).

Citrate cycle (TCA cycle, Krebs cycle) (module M00009, complete in this genome):
1) Acetyl-CoA + Oxaloacetate <=> Citrate. Citrate + CoA <=> Acetyl-CoA + H2O + Oxaloacetate (R00351, EC 2.3.3.1). Catalysed by citrate synthase: CS (122473767).
2) Citrate => Isocitrate. Citrate <=> cis-Aconitate + H2O (R01325, EC 4.2.1.3). Catalysed by aconitate hydratase: ACO2 (122472814), ACO1 (122474754). Then: Isocitrate <=> cis-Aconitate + H2O (R01900, EC 4.2.1.3). Catalysed by aconitate hydratase: ACO2, ACO1. Alternatively: Citrate <=> Isocitrate (R01324, EC 4.2.1.3). Catalysed by aconitate hydratase: ACO2, ACO1.
3) Isocitrate => 2-Oxoglutarate. Isocitrate + NADP+ <=> Oxalosuccinate + NADPH + H+ (R01899, EC 1.1.1.42). Catalysed by isocitrate dehydrogenase: IDH2 (122467554), IDH1 (122481710). Then: Oxalosuccinate <=> 2-Oxoglutarate + CO2 (R00268, EC 1.1.1.42). Catalysed by isocitrate dehydrogenase: IDH2, IDH1. Alternatively: Isocitrate + NADP+ <=> 2-Oxoglutarate + CO2 + NADPH + H+ (R00267, EC 1.1.1.42). Catalysed by isocitrate dehydrogenase: IDH2, IDH1. Alternatively: Isocitrate + NAD+ <=> 2-Oxoglutarate + CO2 + NADH + H+ (R00709, EC 1.1.1.41). Catalysed by isocitrate dehydrogenase (NAD+): IDH3A (122468162), IDH3G (122477810), 122483623, IDH3B (122496480).
4) 2-Oxoglutarate + Enzyme N6-(lipoyl)lysine => [Dihydrolipoyllysine-residue succinyltransferase] S-succinyldihydrolipoyllysine. 2-Oxoglutarate + Thiamin diphosphate <=> 3-Carboxy-1-hydroxypropyl-ThPP + CO2 (R00621, EC 1.2.4.2). Catalysed by 2-oxoglutarate dehydrogenase E1 component: OGDH (122487636), OGDHL (122492974). Then: 3-Carboxy-1-hydroxypropyl-ThPP + Enzyme N6-(lipoyl)lysine <=> [Dihydrolipoyllysine-residue succinyltransferase] S-succinyldihydrolipoyllysine + Thiamin diphosphate (R03316, EC 1.2.4.2). Catalysed by 2-oxoglutarate dehydrogenase E1 component: OGDH, OGDHL. Alternatively: 2-Oxoglutarate + Enzyme N6-(lipoyl)lysine <=> [Dihydrolipoyllysine-residue succinyltransferase] S-succinyldihydrolipoyllysine + CO2 (R01700, EC 1.2.4.2). Catalysed by 2-oxoglutarate dehydrogenase E1 component: OGDH, OGDHL.
5) [Dihydrolipoyllysine-residue succinyltransferase] S-succinyldihydrolipoyllysine => Succinyl-CoA + Enzyme N6-(dihydrolipoyl)lysine. Succinyl-CoA + Enzyme N6-(dihydrolipoyl)lysine <=> CoA + [Dihydrolipoyllysine-residue succinyltransferase] S-succinyldihydrolipoyllysine (R02570, EC 2.3.1.61). Catalysed by 2-oxoglutarate dehydrogenase E2 component (dihydrolipoamide succinyltransferase): DLST (122469335).
6) Enzyme N6-(dihydrolipoyl)lysine => Enzyme N6-(lipoyl)lysine. Enzyme N6-(dihydrolipoyl)lysine + NAD+ <=> Enzyme N6-(lipoyl)lysine + NADH + H+ (R07618, EC 1.8.1.4). Catalysed by dihydrolipoyl dehydrogenase: DLD (122487738).
7) Succinyl-CoA <=> Succinate. GTP + Succinate + CoA <=> GDP + Orthophosphate + Succinyl-CoA (R00432, EC 6.2.1.4). Catalysed by succinyl-CoA synthetase alpha subunit: SUCLG1 (122497088); succinyl-CoA synthetase beta subunit: SUCLA2 (122482320), SUCLG2 (122487411). Alternatively: ITP + Succinate + CoA <=> IDP + Orthophosphate + Succinyl-CoA (R00727, EC 6.2.1.4). Catalysed by succinyl-CoA synthetase alpha subunit: SUCLG1; succinyl-CoA synthetase beta subunit: SUCLA2, SUCLG2.
8) Succinate <=> Fumarate. Quinone + Succinate <=> Hydroquinone + Fumarate (R02164, EC 1.3.5.1). Catalysed by succinate dehydrogenase (ubiquinone) flavoprotein subunit: SDHA (122495941); succinate dehydrogenase (ubiquinone) iron-sulfur subunit: SDHB (122479993); succinate dehydrogenase (ubiquinone) cytochrome b560 subunit: SDHC (122476291); succinate dehydrogenase (ubiquinone) membrane anchor subunit: SDHD (122482956).
9) Fumarate <=> (S)-Malate. (S)-Malate <=> Fumarate + H2O (R01082, EC 4.2.1.2). Catalysed by fumarate hydratase, class II: FH (122476578).
10) (S)-Malate <=> Oxaloacetate. (S)-Malate + NAD+ <=> Oxaloacetate + NADH + H+ (R00342, EC 1.1.1.37). Catalysed by malate dehydrogenase: MDH1 (122496903); malate dehydrogenase: MDH2 (122471349).

Glycine cleavage system (module M00621, complete in this genome):
1) Glycine + Lipoylprotein <=> [Protein]-S8-aminomethyldihydrolipoyllysine + CO2 (R03425, EC 1.4.4.2). Catalysed by glycine cleavage system P protein (glycine dehydrogenase): GLDC (122474667).
2) [Protein]-S8-aminomethyldihydrolipoyllysine + Tetrahydrofolate <=> Dihydrolipoylprotein + 5,10-Methylenetetrahydrofolate + Ammonia (R04125, EC 2.1.2.10). Catalysed by glycine cleavage system T protein (aminomethyltransferase): AMT (122488707).
3) Dihydrolipoylprotein => Lipoylprotein. Dihydrolipoylprotein + NAD+ <=> Lipoylprotein + NADH + H+ (R03815, EC 1.8.1.4). Catalysed by dihydrolipoyl dehydrogenase: DLD.
4) From the substrate of step 2: Glycine + Tetrahydrofolate => Ammonia + 5,10-Methylenetetrahydrofolate. Glycine + Tetrahydrofolate + NAD+ <=> 5,10-Methylenetetrahydrofolate + Ammonia + CO2 + NADH + H+ (R01221, EC 1.4.1.27). Catalysed by glycine cleavage system P protein (glycine dehydrogenase): GLDC; dihydrolipoyl dehydrogenase: DLD; glycine cleavage system T protein (aminomethyltransferase): AMT; glycine cleavage system H protein: GCSH (122494507).

Serine biosynthesis, glycerate-3P => serine (module M00020, complete in this genome):
1) 3-Phospho-D-glycerate => 3-Phosphonooxypyruvate. 3-Phospho-D-glycerate + NAD+ <=> 3-Phosphonooxypyruvate + NADH + H+ (R01513, EC 1.1.1.95). Catalysed by D-3-phosphoglycerate dehydrogenase / 2-oxoglutarate reductase: PHGDH (122481025).
2) 3-Phosphonooxypyruvate => O-Phospho-L-serine. O-Phospho-L-serine + 2-Oxoglutarate <=> 3-Phosphonooxypyruvate + L-Glutamate (R04173, EC 2.6.1.52). Catalysed by phosphoserine aminotransferase: PSAT1 (122474972).
3) O-Phospho-L-serine => L-Serine. O-Phospho-L-serine + H2O <=> L-Serine + Orthophosphate (R00582, EC 3.1.3.3). Catalysed by phosphoserine phosphatase: PSPH (122471394).

Propanoyl-CoA metabolism, propanoyl-CoA => succinyl-CoA (module M00741, complete in this genome):
1) Propanoyl-CoA => (S)-Methylmalonyl-CoA. ATP + Propanoyl-CoA + HCO3- <=> ADP + Orthophosphate + (S)-Methylmalonyl-CoA (R01859, EC 6.4.1.3). Catalysed by propionyl-CoA carboxylase alpha subunit: PCCA (122484427); propionyl-CoA carboxylase beta subunit: PCCB (122491956).
2) (S)-Methylmalonyl-CoA => (R)-Methylmalonyl-CoA. (R)-Methylmalonyl-CoA <=> (S)-Methylmalonyl-CoA (R02765, EC 5.1.99.1). Catalysed by methylmalonyl-CoA/ethylmalonyl-CoA epimerase: MCEE (122468329).
3) (R)-Methylmalonyl-CoA <=> Succinyl-CoA (R00833, EC 5.4.99.2). Catalysed by methylmalonyl-CoA mutase: MMUT (122489606).

Reductive pentose phosphate cycle (Calvin cycle) (module M00165, partly present):
1) CO2 + D-Ribulose 1,5-bisphosphate => 3-Phospho-D-glycerate. Reaction R00024. No gene is listed for this step.
2) 3-Phospho-D-glycerate <=> 3-Phospho-D-glyceroyl phosphate. Reaction R01512 (PGK1, PGK2), as in step 7 of module M00001.
3) 3-Phospho-D-glyceroyl phosphate <=> D-Glyceraldehyde 3-phosphate. Reaction R01061 (122467967, GAPDH, 122475660, 122479554, 122492609, 122493254, 122496005), as in step 6 of module M00001.
4) D-Glyceraldehyde 3-phosphate <=> Glycerone phosphate. Reaction R01015 (TPI1), as in step 5 of module M00001.
5) D-Glyceraldehyde 3-phosphate + Glycerone phosphate <=> D-Fructose 1,6-bisphosphate. Reaction R01068 (ALDOA, ALDOB, ALDOC), as in step 4 of module M00001.
6) D-Fructose 1,6-bisphosphate => D-Fructose 6-phosphate. D-Fructose 1,6-bisphosphate + H2O <=> D-Fructose 6-phosphate + Orthophosphate (R00762, EC 3.1.3.11). Catalysed by fructose-1,6-bisphosphatase I: FBP2 (122474359), FBP1 (122475277).
7) D-Fructose 6-phosphate + D-Glyceraldehyde 3-phosphate <=> D-Erythrose 4-phosphate + D-Xylulose 5-phosphate. Reaction R01067 (TKTL2, TKTL1, TKT), as in step 8 of module M00004.
8) D-Erythrose 4-phosphate + Glycerone phosphate => Sedoheptulose 1,7-bisphosphate. Sedoheptulose 1,7-bisphosphate <=> Glycerone phosphate + D-Erythrose 4-phosphate (R01829, EC 4.1.2.13). Catalysed by fructose-bisphosphate aldolase, class I: ALDOA, ALDOB, ALDOC.
9) From the product of step 7: D-Erythrose 4-phosphate + D-Fructose 6-phosphate <=> Sedoheptulose 7-phosphate + D-Glyceraldehyde 3-phosphate. Reaction R08575 (TALDO1), as in step 7 of module M00004.
10) From the product of step 8: Sedoheptulose 1,7-bisphosphate => Sedoheptulose 7-phosphate. Reaction R01845. No gene is listed for this step.
11) Sedoheptulose 7-phosphate + D-Glyceraldehyde 3-phosphate <=> D-Ribose 5-phosphate + D-Xylulose 5-phosphate. Reaction R01641 (TKTL2, TKTL1, TKT), as in step 6 of module M00004.
12) D-Ribose 5-phosphate <=> D-Ribulose 5-phosphate. Reaction R01056 (RPIA), as in step 5 of module M00004.
13) From the product of step 11: D-Xylulose 5-phosphate <=> D-Ribulose 5-phosphate. Reaction R01529 (RPE), as in step 4 of module M00004.
14) D-Ribulose 5-phosphate => D-Ribulose 1,5-bisphosphate. Reaction R01523. No gene is listed for this step.

Photorespiration (module M00532, partly present):
1) D-Ribulose 1,5-bisphosphate => 2-Phosphoglycolate + 3-Phospho-D-glycerate. Reaction R03140. No gene is listed for this step.
2) 2-Phosphoglycolate => Glycolate. 2-Phosphoglycolate + H2O <=> Glycolate + Orthophosphate (R01334, EC 3.1.3.18). Catalysed by phosphoglycolate phosphatase: PGP (122471816).
3) Glycolate + Oxygen <=> Glyoxylate + Hydrogen peroxide (R00475, EC 1.1.3.15). Catalysed by (S)-2-hydroxy-acid oxidase: HAO2 (122481021), HAO1 (122496557).
4) Hydrogen peroxide => Oxygen. 2 Hydrogen peroxide <=> Oxygen + 2 H2O (R00009, EC 1.11.1.6). Catalysed by catalase: CAT (122483692).
5) From the product of step 3: Glyoxylate + L-Glutamate => 2-Oxoglutarate + Glycine. Glycine + 2-Oxoglutarate <=> Glyoxylate + L-Glutamate (R00372, EC 2.6.1.44). Catalysed by alanine-glyoxylate transaminase / (R)-3-amino-2-methylpropionate-pyruvate transaminase: AGXT2 (122494694); alanine-glyoxylate transaminase / serine-glyoxylate transaminase / serine-pyruvate transaminase: AGXT (122481997).
* Alternative to step 5: Glyoxylate => Glycine. L-Alanine + Glyoxylate <=> Pyruvate + Glycine (R00369, EC 2.6.1.44). Catalysed by alanine-glyoxylate transaminase / (R)-3-amino-2-methylpropionate-pyruvate transaminase: AGXT2; alanine-glyoxylate transaminase / serine-glyoxylate transaminase / serine-pyruvate transaminase: AGXT.
6) Glycine => L-Serine. 5,10-Methylenetetrahydrofolate + Glycine + H2O <=> Tetrahydrofolate + L-Serine (R00945, EC 2.1.2.1). Catalysed by glycine hydroxymethyltransferase: SHMT2 (122473803), SHMT1 (122485035).
7) L-Serine + Glyoxylate <=> Hydroxypyruvate + Glycine (R00588, EC 2.6.1.45). Catalysed by alanine-glyoxylate transaminase / serine-glyoxylate transaminase / serine-pyruvate transaminase: AGXT.
8) Hydroxypyruvate => D-Glycerate. Reaction R01388 or R01392. No gene is listed for this step.
9) D-Glycerate => 3-Phospho-D-glycerate. Reaction R01514. No gene is listed for this step.
10) From the product of step 7: Glycine => Ammonia. Reaction R01221 (GLDC, DLD, AMT, GCSH), as in step 4 of module M00621.

Malonate semialdehyde pathway, propanoyl-CoA => acetyl-CoA (module M00013, partly present):
1) Propanoyl-CoA => Propenoyl-CoA. Electron-transferring flavoprotein + Propanoyl-CoA <=> Reduced electron-transferring flavoprotein + Propenoyl-CoA (R04432, EC 1.3.8.1). Catalysed by butyryl-CoA dehydrogenase: ACADS (122470319). Alternatively: Propanoyl-CoA + Oxygen <=> Propenoyl-CoA + Hydrogen peroxide (R12356, EC 1.3.3.6). Catalysed by acyl-CoA oxidase: ACOX3 (122479094), ACOX1 (122486103).
2) Propenoyl-CoA => 3-Hydroxypropionyl-CoA. 3-Hydroxypropionyl-CoA <=> Propenoyl-CoA + H2O (R03045, EC 4.2.1.17). Catalysed by enoyl-CoA hydratase: ECHS1 (122493421).
3) 3-Hydroxypropionyl-CoA => 3-Hydroxypropanoate. 3-Hydroxypropanoate + CoA <=> 3-Hydroxypropionyl-CoA + H2O (R03158, EC 3.1.2.4). Catalysed by 3-hydroxyisobutyryl-CoA hydrolase: HIBCH (122481568).
4) 3-Hydroxypropanoate => 3-Oxopropanoate. Reaction R01608. No gene is listed for this step.
5) 3-Oxopropanoate => Acetyl-CoA. 3-Oxopropanoate + CoA + NAD+ <=> Acetyl-CoA + CO2 + NADH + H+ (R00705, EC 1.2.1.18, 1.2.1.27). Catalysed by malonate-semialdehyde dehydrogenase (acetylating) / methylmalonate-semialdehyde dehydrogenase: ALDH6A1 (122469307). Alternatively: 3-Oxopropanoate + CoA + NADP+ <=> Acetyl-CoA + CO2 + NADPH + H+ (R00706, EC 1.2.1.18). Catalysed by malonate-semialdehyde dehydrogenase (acetylating) / methylmalonate-semialdehyde dehydrogenase: ALDH6A1.

C4-dicarboxylic acid cycle, NAD - malic enzyme type (module M00171, partly present):
1) Phosphoenolpyruvate => Oxaloacetate. Reaction R00345. No gene is listed for this step.
2) Oxaloacetate <=> L-Aspartate. L-Aspartate + 2-Oxoglutarate <=> Oxaloacetate + L-Glutamate (R00355, EC 2.6.1.1). Catalysed by aspartate aminotransferase, cytoplasmic: GOT1L1 (122473637), GOT1 (122493121); aspartate aminotransferase, mitochondrial: GOT2 (122494285).
3) L-Aspartate <=> Oxaloacetate. Reaction R00355 (GOT1L1, GOT1, GOT2), as in step 2 of module M00171.
4) Oxaloacetate <=> (S)-Malate. Reaction R00342 (MDH1, MDH2), as in step 10 of module M00009.
5) (S)-Malate <=> Pyruvate. (S)-Malate + NAD+ <=> Pyruvate + CO2 + NADH + H+ (R00214, EC 1.1.1.38). Catalysed by malate dehydrogenase (oxaloacetate-decarboxylating): ME2 (122470774).
6) Pyruvate <=> L-Alanine. L-Alanine + 2-Oxoglutarate <=> Pyruvate + L-Glutamate (R00258, EC 2.6.1.2). Catalysed by alanine transaminase: GPT2 (122495096), GPT (122495946).
7) L-Alanine <=> Pyruvate. Reaction R00258 (GPT2, GPT), as in step 6 of module M00171.
8) Pyruvate => Phosphoenolpyruvate. Reaction R00206. No gene is listed for this step.

Further reactions:
* Crotonoyl-CoA <=> (S)-3-Hydroxybutanoyl-CoA. (S)-3-Hydroxybutanoyl-CoA <=> Crotonoyl-CoA + H2O (R03026, EC 4.2.1.17). Catalysed by enoyl-CoA hydratase: ECHS1.
* Acetoacetyl-CoA <=> Acetyl-CoA. 2 Acetyl-CoA <=> CoA + Acetoacetyl-CoA (R00238, EC 2.3.1.9). Catalysed by acetyl-CoA C-acetyltransferase: ACAT1 (122482918), ACAT2 (122490147).
* (2S)-Ethylmalonyl-CoA <=> (2R)-Ethylmalonyl-CoA (R09979, EC 5.1.99.1). Catalysed by methylmalonyl-CoA/ethylmalonyl-CoA epimerase: MCEE.
* Pyruvate => Oxaloacetate. ATP + Pyruvate + HCO3- <=> ADP + Orthophosphate + Oxaloacetate (R00344, EC 6.4.1.1). Catalysed by pyruvate carboxylase: PC (122484030).
* D-Glycerate => 2-Phospho-D-glycerate. D-Glycerate + ATP <=> 2-Phospho-D-glycerate + ADP (R08572, EC 2.7.1.165). Catalysed by glycerate 2-kinase: GLYCTK (122487306).
* Acetate => Acetyl-CoA. ATP + Acetate + CoA <=> AMP + Diphosphate + Acetyl-CoA (R00235, EC 6.2.1.1). Catalysed by acetyl-CoA synthetase: ACSS1 (122496651), ACSS2 (122497535).
* Glycerone => Glycerone phosphate. ATP + Glycerone <=> ADP + Glycerone phosphate (R01011, EC 2.7.1.29). Catalysed by triose/dihydroxyacetone kinase / FAD-AMP lyase (cyclizing): TKFC (122483850).
* (S)-Malate <=> Pyruvate + CO2. (S)-Malate + NADP+ <=> Pyruvate + CO2 + NADPH + H+ (R00216, EC 1.1.1.40). Catalysed by malate dehydrogenase (oxaloacetate-decarboxylating)(NADP+): ME3 (122483244), ME1 (122490364).
* D-Ribose 5-phosphate <=> 5-Phospho-alpha-D-ribose 1-diphosphate. ATP + D-Ribose 5-phosphate <=> AMP + 5-Phospho-alpha-D-ribose 1-diphosphate (R01049, EC 2.7.6.1). Catalysed by ribose-phosphate pyrophosphokinase: 122469977, PRPS2 (122477935), PRPS1 (122478026), PRPS1L1 (122486447).
* 2-Oxoglutarate <=> L-Glutamate. L-Glutamate + NADP+ + H2O <=> 2-Oxoglutarate + Ammonia + NADPH + H+ (R00248, EC 1.4.1.3). Catalysed by glutamate dehydrogenase (NAD(P)+): GLUD1 (122492943).
* Pyruvate => Acetyl-CoA. Pyruvate + CoA + NAD+ <=> Acetyl-CoA + CO2 + NADH + H+ (R00209, EC 1.2.1.104). Catalysed by pyruvate dehydrogenase E1 component subunit alpha: PDHA1 (122477645), PDHA2 (122478409); pyruvate dehydrogenase E1 component subunit beta: PDHB (122487371); dihydrolipoyl dehydrogenase: DLD; pyruvate dehydrogenase E2 component (dihydrolipoyllysine-residue acetyltransferase): DLAT (122482952).
* Butanoyl-CoA => Crotonoyl-CoA. Butanoyl-CoA + FAD <=> FADH2 + Crotonoyl-CoA (R01175, EC 1.3.3.6, 1.3.8.1). Catalysed by acyl-CoA oxidase: ACOX3, ACOX1; butyryl-CoA dehydrogenase: ACADS.
* 2-Oxoglutarate => Succinyl-CoA. 2-Oxoglutarate + CoA + NAD+ <=> Succinyl-CoA + CO2 + NADH + H+ (R08549, EC 1.2.1.105). Catalysed by 2-oxoglutarate dehydrogenase E1 component: OGDH, OGDHL; dihydrolipoyl dehydrogenase: DLD; 2-oxoglutarate dehydrogenase E2 component (dihydrolipoamide succinyltransferase): DLST.
* alpha-D-Glucose 6-phosphate <=> beta-D-Fructose 6-phosphate (R02740, EC 5.3.1.9). Catalysed by glucose-6-phosphate isomerase: GPI.
* L-Serine => Ammonia + Pyruvate. L-Serine <=> Pyruvate + Ammonia (R00220, EC 4.3.1.17, 4.3.1.19). Catalysed by L-serine/L-threonine ammonia-lyase: SDS (122470255), SDSL (122470256).
* Ammonia => Carbamoyl phosphate. 2 ATP + Ammonia + CO2 + H2O <=> 2 ADP + Orthophosphate + Carbamoyl phosphate (R00149, EC 6.3.4.16). Catalysed by carbamoyl-phosphate synthase (ammonia): CPS1 (122481726).
* D-Gluconic acid => 6-Phospho-D-gluconate. ATP + D-Gluconic acid <=> ADP + 6-Phospho-D-gluconate (R01737, EC 2.7.1.12). Catalysed by gluconokinase: IDNK (122474517).
* Formaldehyde => Formate. S-Formylglutathione + H2O <=> Formate + Glutathione (R00527, EC 3.1.2.12). Catalysed by S-formylglutathione hydrolase: ESD (122482378).
* Formaldehyde => Formate. S-(Hydroxymethyl)glutathione + NAD+ <=> S-Formylglutathione + NADH + H+ (R06983, EC 1.1.1.284). Catalysed by S-(hydroxymethyl)glutathione dehydrogenase / alcohol dehydrogenase: 122478282.
* D-Glucono-1,5-lactone => D-Gluconic acid. D-Glucono-1,5-lactone + H2O <=> D-Gluconic acid (R01519, EC 3.1.1.17). Catalysed by gluconolactonase: RGN (122476783).

Modules complete in this genome:
* Serine biosynthesis, glycerate-3P => serine (M00020)
* Citrate cycle, first carbon oxidation, oxaloacetate => 2-oxoglutarate (M00010)
* Citrate cycle, second carbon oxidation, 2-oxoglutarate => oxaloacetate (M00011)
* Glycolysis, core module involving three-carbon compounds (M00002)
* Pentose phosphate pathway (Pentose phosphate cycle) (M00004)
* PRPP biosynthesis, ribose-5P => PRPP (M00005)
* Pentose phosphate pathway, oxidative phase, glucose-6P => ribulose-5P (M00006)
* Glycolysis (Embden-Meyerhof pathway), glucose => pyruvate (M00001)
* Pentose phosphate pathway, non-oxidative phase, fructose-6P => ribose-5P (M00007)
* Citrate cycle (TCA cycle, Krebs cycle) (M00009)
* Propanoyl-CoA metabolism, propanoyl-CoA => succinyl-CoA (M00741)
* Glycine cleavage system (M00621)
* Pyruvate oxidation, pyruvate => acetyl-CoA (M00307)
